m9-EX_glc_e:3.72-EX_glcn_e:3.72Context_Model (extrevaro/e-merlin): Porphyrin and chlorophyll metabolism
Organism: Pseudomonas putida KT2440
6 reactions and 6 genes.
The model file names no subsystems; reactions are grouped by the subsystem or pathway that their identifiers have in BiGG, VMH, KEGG or MetaCyc, so a group may be only a fragment of its pathway.

1. Cob(I)yrinic acid a,c-diamide adenosyltransferase, EC 2.5.1.17
   ATP C10H12N5O13P3 + Cob(I)yrinate a,c diamide + H+ → Adenosyl cobyrinate diamide + Inorganic triphosphate  (cytosol)
   Genes: PP_1672

2. Precorrin-3B C17-methyltransferase, EC 2.1.1.131
   S-Adenosyl-L-methionine + Precorrin 3B → S-Adenosyl-L-homocysteine + 3 H+ + Precorrin 4  (cytosol)
   Genes: PP_4826

3. Precorrin-4 C11-methyltransferase, EC 2.1.1.133
   S-Adenosyl-L-methionine + Precorrin 4 → S-Adenosyl-L-homocysteine + H+ + Precorrin 5  (cytosol)
   Genes: PP_3410

4. Precorrin-2 C20-methyltransferase, EC 2.1.1.130
   S-Adenosyl-L-methionine + Dihydrosirohydrochlorin → S-Adenosyl-L-homocysteine + H+ + Precorrin 3 A  (cytosol)
   Genes: PP_4827

5. Precorrin-6A reductase, EC 1.3.1.54
   H+ + Nicotinamide adenine dinucleotide phosphate - reduced + Precorrin 6A → Nicotinamide adenine dinucleotide phosphate + Precorrin 6B  (cytosol)
   Genes: PP_4832

6. Precorrin-6Y C5,15-methyltransferase (decarboxylating), EC 2.1.1.132
   2 S-Adenosyl-L-methionine + Precorrin 6B → 2 S-Adenosyl-L-homocysteine + CO2 + 2 H+ + Precorrin 8  (cytosol)
   Genes: PP_4830